Polycyclic aromatic hydrocarbon degradation in Desulfovibrio desulfuricans (strain ATCC 27774 / DSM 6949)
Subsystem of Path2Models BMID000000140713, a genome-scale metabolic model of Desulfovibrio desulfuricans (strain ATCC 27774 / DSM 6949). It holds 3 reactions and 1 gene.
The model assigns no subsystems; reactions are grouped by the KEGG pathway of their KEGG reaction, so a group may be only a fragment of its pathway. Arrows are two-way because the pipeline did not curate directions.

1. R05657 (MNXR59905_i), EC 2.1.1.-
   1-phenanthrol + CH3-R ⇌ L-argininium(1+) + 1-methoxyphenanthrene  (intracellular)
   Genes: Ddes_2251

2. R09180 (MNXR61052_i), EC 2.1.1.-
   CH3-R + 1-Hydroxy-6-methoxypyrene ⇌ 1,6-Dimethoxypyrene + L-argininium(1+)  (intracellular)
   Genes: Ddes_2251

3. R09177 (MNXR18659_i), EC 2.1.1.-
   H(+) + S-adenosyl-L-homocysteine + 1-Methoxypyrene ⇌ S-adenosyl-L-methionine + 1-Hydroxypyrene  (intracellular)
   Genes: Ddes_2251